1238993.3 (emmamglass/Bacterial_Pathogens_GENRE_Database): Fatty acid elongation
Organism: Mycoplasmoides pneumoniae M129-B7
7 reactions and 1 gene.
The model file names no subsystems; reactions are grouped by the subsystem or pathway that their identifiers have in BiGG, VMH, KEGG or MetaCyc, so a group may be only a fragment of its pathway.
Gene identifiers with a prefix, such as dex:HWD60_13890, appear to be sequence matches in KEGG and can belong to other species.

1. Enoyl-Coa Hydratase (C8:0) (rxn34729_c), EC 4.2.1.17, 4.2.1.74
   (S)-Hydroxyoctanoyl-CoA ⇌ (2E)-Octenoyl-CoA + H2O  (cytosol)
   Genes: dex:HWD60_13890

2. Enoyl-Coa Hydratase (C6:0) (rxn34728_c), EC 4.2.1.-, 4.2.1.17, 4.2.1.74
   (S)-Hydroxyhexanoyl-CoA ⇌ (2E)-Hexenoyl-CoA + H2O  (cytosol)
   Genes: dex:HWD60_13890

3. Enoyl-Coa Hydratase (C14:0) (rxn34732_c), EC 4.2.1.17, 4.2.1.74
   (S)-3-Hydroxytetradecanoyl-CoA ⇌ (2E)-Tetradecenoyl-CoA + H2O  (cytosol)
   Genes: dex:HWD60_13890

4. Enoyl-Coa Hydratase (C12:0) (rxn34731_c), EC 4.2.1.17, 4.2.1.74
   (S)-3-Hydroxydodecanoyl-CoA ⇌ (2E)-Dodecenoyl-CoA + H2O  (cytosol)
   Genes: dex:HWD60_13890

5. Enoyl-Coa Hydratase (C10:0) (rxn34730_c), EC 4.2.1.17, 4.2.1.74
   (S)-Hydroxydecanoyl-CoA ⇌ (2E)-Decenoyl-CoA + H2O  (cytosol)
   Genes: dex:HWD60_13890

6. (3S)-3-Hydroxyacyl-CoA hydro-lyase (rxn06216_c), EC 4.2.1.-, 4.2.1.134, 4.2.1.17
   (S)-3-Hydroxyacyl-CoA ⇌ trans-2-Enoyl-CoA + H2O  (cytosol)
   Genes: dex:HWD60_13890

7. Enoyl-Coa Hydratase (C16:0) (rxn34733_c), EC 4.2.1.17, 4.2.1.74
   (S)-3-Hydroxyhexadecanoyl-CoA ⇌ (2E)-Hexadecenoyl-CoA + H2O  (cytosol)
   Genes: dex:HWD60_13890